Cardiolipin Biosynthesis CL(18:0/20:5(5Z,8Z,11Z,14Z,17Z)/22:5(4Z,7Z,10Z,13Z,16Z)/16:1(9Z)) (SMP0213275)

Organism: Homo sapiens
Category: Metabolite Pathway / Metabolic

Description:
Cardiolipin (CL) is an important component of the inner mitochondrial membrane where it constitutes about 20% of the total lipid composition. It is essential for the optimal function of numerous enzymes that are involved in mitochondrial energy metabolism (Wikipedia). Cardiolipin biosynthesis occurs mainly in the mitochondria, but there also exists an alternative synthesis route for CDP-diacylglycerol that takes place in the endoplasmic reticulum. This second route may supplement this pathway. All membrane-localized enzymes are coloured dark green in the image. First, dihydroxyacetone phosphate (or glycerone phosphate) from glycolysis is used by the cytosolic enzyme glycerol-3-phosphate dehydrogenase [NAD(+)] to synthesize sn-glycerol 3-phosphate. Second, the mitochondrial outer membrane enzyme glycerol-3-phosphate acyltransferase esterifies an acyl-group to the sn-1 position of sn-glycerol 3-phosphate to form 1-acyl-sn-glycerol 3-phosphate (lysophosphatidic acid or LPA). Third, the enzyme 1-acyl-sn-glycerol-3-phosphate acyltransferase converts LPA into phosphatidic acid (PA or 1,2-diacyl-sn-glycerol 3-phosphate) by esterifying an acyl-group to the sn-2 position of the glycerol backbone. PA is then transferred to the inner mitochondrial membrane to continue cardiolipin synthesis. Fourth, magnesium-dependent phosphatidate cytidylyltransferase catalyzes the conversion of PA into CDP-diacylglycerol. Fifth, CDP-diacylglycerol--glycerol-3-phosphate 3-phosphatidyltransferase synthesizes phosphatidylglycerophosphate (PGP). Sixth, phosphatidylglycerophosphatase and protein-tyrosine phosphatase dephosphorylates PGP to form phosphatidylglycerol (PG). Last, cardiolipin synthase catalyzes the synthesis of cardiolipin by transferring a phosphatidyl group from a second CDP-diacylglycerol to PG. It requires a divalent metal cation cofactor.

Reactions among these elements:
1. Dihydroxyacetone phosphate + NADH => Glycerol 3-phosphate + NAD; catalyst: Glycerol-3-phosphate dehydrogenase [NAD(+)], cytoplasmic (GPD1)
2. CDP-DG(18:0/20:5(5Z,8Z,11Z,14Z,17Z)) + Glycerol 3-phosphate => PGP(18:0/20:5(5Z,8Z,11Z,14Z,17Z)) + Cytidine monophosphate; catalyst: CDP-diacylglycerol--glycerol-3-phosphate 3-phosphatidyltransferase, mitochondrial
3. LysoPA(18:0/0:0) + Eicosapentaenoyl-CoA => Coenzyme A + PA(18:0/20:5(5Z,8Z,11Z,14Z,17Z)); catalyst: 1-Acyl-sn-glycerol-3-phosphate acyltransferase epsilon

Proteins:
Glycerol-3-phosphate dehydrogenase [NAD(+)], cytoplasmic (GPD1, P21695); 1-Acyl-sn-glycerol-3-phosphate acyltransferase epsilon (AGPAT5, Q9NUQ2); Phosphatidate cytidylyltransferase 2 (CDS2, O95674); CDP-diacylglycerol--glycerol-3-phosphate 3-phosphatidyltransferase, mitochondrial (PGS1, Q32NB8); Phosphatidylglycerophosphatase and protein-tyrosine phosphatase 1 (PTPMT1, Q8WUK0); Cardiolipin synthase (CRLS1, Q9UJA2); Glycerol-3-phosphate acyltransferase

Genes in the diagram:
GPAM

Metabolites:
CDP-DG(18:0/20:5(5Z,8Z,11Z,14Z,17Z)); CDP-DG(22:5(4Z,7Z,10Z,13Z,16Z)/16:1(9Z)); Coenzyme A; Cytidine monophosphate; Cytidine triphosphate; Dihydroxyacetone phosphate; Eicosapentaenoyl-CoA; Glycerol 3-phosphate; Heptadecanoyl-CoA; Hydrogen Ion; LysoPA(18:0/0:0); NAD; NADH; PA(18:0/20:5(5Z,8Z,11Z,14Z,17Z)); PG(16:0/16:0); PGP(18:0/20:5(5Z,8Z,11Z,14Z,17Z)); Phosphate; Pyrophosphate; Water

References:
PMID 16678169, PMID 21173190, PMID 22409430, PMID 16460752, PMID 24549054, PMID 7772607, PMID 14702039, PMID 17974005